Pentose phosphate pathway in Lactiplantibacillus plantarum
Subsystem of Lactobacillus plantarum strain P42 (Tjmoutinho/Lactobacillus), a genome-scale metabolic model of Lactiplantibacillus plantarum. It holds 13 reactions and 21 genes.
The model file names no subsystems; reactions are grouped by the subsystem or pathway that their identifiers have in BiGG, VMH, KEGG or MetaCyc, so a group may be only a fragment of its pathway.

reaction | equation | compartment | EC | gene rule | PMID
ATP:D-ribose 5-phosphotransferase | ATP + D-Ribose <=> ADP + H+ + ribose-5-phosphate | cytosol | 2.7.1.15 | 1590_._329_._peg_._1840 or 1590_._329_._peg_._267 | -
ATP:D-ribose-5-phosphate diphosphotransferase | ATP + ribose-5-phosphate <=> AMP + H+ + PRPP | cytosol | 2.7.6.1 | 1590_._329_._peg_._1054 or 1590_._329_._peg_._1802 | -
Sedoheptulose-7-phosphate:D-glyceraldehyde-3-phosphate glycolaldehyde transferase | Glyceraldehyde3-phosphate + Sedoheptulose7-phosphate <=> ribose-5-phosphate + D-Xylulose5-phosphate | cytosol | 2.2.1.1 | 1590_._329_._peg_._1363 or 1590_._329_._peg_._1364 or 1590_._329_._peg_._163 | -
D-Ribose 1,5-phosphomutase | Ribose 1-phosphate <=> ribose-5-phosphate | cytosol | 5.4.2.2, 5.4.2.7 | 1590_._329_._peg_._317 or 1590_._329_._peg_._348 | -
D-Ribulose-5-phosphate 3-epimerase | D-Ribulose5-phosphate <=> D-Xylulose5-phosphate | cytosol | 5.1.3.1 | 1590_._329_._peg_._165 or 1590_._329_._peg_._608 | -
D-Xylulose 5-phosphate D-glyceraldehyde-3-phosphate-lyase (adding phosphate; acetyl-phosphate-forming) | Phosphate + D-Xylulose5-phosphate => H2O + Glyceraldehyde3-phosphate + Acetylphosphate | cytosol | 4.1.2.22, 4.1.2.9 | 1590_._329_._peg_._176 or 1590_._329_._peg_._2044 | -
sedoheptulose-7-phosphate:D-glyceraldehyde-3-phosphate glyceronetransferase | Glyceraldehyde3-phosphate + Sedoheptulose7-phosphate <=> D-fructose-6-phosphate + D-Erythrose4-phosphate | cytosol | 2.2.1.2 | 1590_._329_._peg_._164 or 1590_._329_._peg_._227 | -
ATP:2-dehydro-3-deoxy-D-gluconate 6-phosphotransferase | ATP + 2-keto-3-deoxygluconate <=> ADP + H+ + 2-Keto-3-deoxy-6-phosphogluconate | cytosol | 2.7.1.178, 2.7.1.45 | 1590_._329_._peg_._388 | -
Deoxyribokinase | ADP + H+ + deoxyribose-5-phosphate <=> ATP + Thyminose | cytosol | 2.7.1.15 | 1590_._329_._peg_._1840 or 1590_._329_._peg_._267 | -
ATP:D-Gluconate 6-phosphotransferase | ATP + GLCN <=> ADP + H+ + 6-Phospho-D-gluconate | cytosol | 2.7.1.12 | 1590_._329_._peg_._2977 or 1590_._329_._peg_._2977 | -
6-Phospho-D-gluconate:NADP+ 2-oxidoreductase (decarboxylating) | NADP + 6-Phospho-D-gluconate => NADPH + CO2 + D-Ribulose5-phosphate | cytosol | 1.1.1.351, 1.1.1.44 | 1590_._329_._peg_._2978 or 1590_._329_._peg_._535 | -
beta-D-Glucose-6-phosphate:NADP+ 1-oxoreductase | NADP + beta-D-Glucose 6-phosphate <=> NADPH + H+ + 6-phospho-D-glucono-1-5-lactone | cytosol | 1.1.1.49 | 1590_._329_._peg_._2063 | -
6-Phospho-D-glucono-1,5-lactone lactonohydrolase | H2O + 6-phospho-D-glucono-1-5-lactone => H+ + 6-Phospho-D-gluconate | cytosol | 3.1.1.31 | 1590_._329_._peg_._3095 | -